# Metabolic pathways - Clostridium gelidum (part 1 of 7)
KEGG pathway cgel01100
Organism: Clostridium gelidum (Prokaryotes > Bacteria > Clostridia > Clostridium)
Projected from a reference pathway through KEGG orthologs, so not all of it need apply to this organism.
Class: Pathway map

## Fatty acid biosynthesis, elongation (module M00083, complete in this genome)
1. Acetyl-[acyl-carrier protein] + Malonyl-[acyl-carrier protein] <=> Acetoacetyl-[acp]. Acetyl-[acyl-carrier protein] + Malonyl-[acyl-carrier protein] <=> Acetoacetyl-[acp] + CO2 + Acyl-carrier protein (R04355, EC 2.3.1.179). Catalysed by 3-oxoacyl-[acyl-carrier-protein] synthase II: fabF (psyc5s11_43350).
2. Acetoacetyl-[acp] <=> (3R)-3-Hydroxybutanoyl-[acyl-carrier protein]. (3R)-3-Hydroxybutanoyl-[acyl-carrier protein] + NADP+ <=> Acetoacetyl-[acp] + NADPH + H+ (R04533, EC 1.1.1.100). Catalysed by 3-oxoacyl-[acyl-carrier protein] reductase: fabG_1 (psyc5s11_16230), fabG_2 (psyc5s11_39780), fabG_3 (psyc5s11_43360).
3. (3R)-3-Hydroxybutanoyl-[acyl-carrier protein] <=> But-2-enoyl-[acyl-carrier protein]. (3R)-3-Hydroxybutanoyl-[acyl-carrier protein] <=> But-2-enoyl-[acyl-carrier protein] + H2O (R04428, EC 4.2.1.59). Catalysed by 3-hydroxyacyl-[acyl-carrier-protein] dehydratase: fabZ (psyc5s11_43330).
4. But-2-enoyl-[acyl-carrier protein] <=> Butyryl-[acp]. Butyryl-[acp] + NAD+ <=> But-2-enoyl-[acyl-carrier protein] + NADH + H+ (R04429, EC 1.3.1.9). Catalysed by enoyl-[acyl-carrier protein] reductase II: psyc5s11_43380.
5. Butyryl-[acp] + Malonyl-[acyl-carrier protein] <=> 3-Oxohexanoyl-[acp]. Butyryl-[acp] + Malonyl-[acyl-carrier protein] <=> 3-Oxohexanoyl-[acp] + CO2 + Acyl-carrier protein (R04952, EC 2.3.1.179). Catalysed by 3-oxoacyl-[acyl-carrier-protein] synthase II: fabF.
6. 3-Oxohexanoyl-[acp] <=> (3R)-3-Hydroxyhexanoyl-[acyl-carrier protein]. (3R)-3-Hydroxyhexanoyl-[acyl-carrier protein] + NADP+ <=> 3-Oxohexanoyl-[acp] + NADPH + H+ (R04953, EC 1.1.1.100). Catalysed by 3-oxoacyl-[acyl-carrier protein] reductase: fabG_1, fabG_2, fabG_3.
7. (3R)-3-Hydroxyhexanoyl-[acyl-carrier protein] <=> trans-Hex-2-enoyl-[acp]. (3R)-3-Hydroxyhexanoyl-[acyl-carrier protein] <=> trans-Hex-2-enoyl-[acp] + H2O (R04954, EC 4.2.1.59). Catalysed by 3-hydroxyacyl-[acyl-carrier-protein] dehydratase: fabZ.
8. trans-Hex-2-enoyl-[acp] <=> Hexanoyl-[acp]. Hexanoyl-[acp] + NAD+ <=> trans-Hex-2-enoyl-[acp] + NADH + H+ (R04955, EC 1.3.1.9). Catalysed by enoyl-[acyl-carrier protein] reductase II: psyc5s11_43380.
9. Hexanoyl-[acp] + Malonyl-[acyl-carrier protein] <=> 3-Oxooctanoyl-[acp]. Hexanoyl-[acp] + Malonyl-[acyl-carrier protein] <=> 3-Oxooctanoyl-[acp] + CO2 + Acyl-carrier protein (R04957, EC 2.3.1.179). Catalysed by 3-oxoacyl-[acyl-carrier-protein] synthase II: fabF.
10. 3-Oxooctanoyl-[acp] <=> (3R)-3-Hydroxyoctanoyl-[acyl-carrier protein]. (3R)-3-Hydroxyoctanoyl-[acyl-carrier protein] + NADP+ <=> 3-Oxooctanoyl-[acp] + NADPH + H+ (R04536, EC 1.1.1.100). Catalysed by 3-oxoacyl-[acyl-carrier protein] reductase: fabG_1, fabG_2, fabG_3.
11. (3R)-3-Hydroxyoctanoyl-[acyl-carrier protein] <=> trans-Oct-2-enoyl-[acp]. (3R)-3-Hydroxyoctanoyl-[acyl-carrier protein] <=> trans-Oct-2-enoyl-[acp] + H2O (R04537, EC 4.2.1.59). Catalysed by 3-hydroxyacyl-[acyl-carrier-protein] dehydratase: fabZ.
12. trans-Oct-2-enoyl-[acp] <=> Octanoyl-[acp]. Octanoyl-[acp] + NAD+ <=> trans-Oct-2-enoyl-[acp] + NADH + H+ (R04958, EC 1.3.1.9). Catalysed by enoyl-[acyl-carrier protein] reductase II: psyc5s11_43380.
13. Octanoyl-[acp] + Malonyl-[acyl-carrier protein] <=> 3-Oxodecanoyl-[acp]. Octanoyl-[acp] + Malonyl-[acyl-carrier protein] <=> 3-Oxodecanoyl-[acp] + CO2 + Acyl-carrier protein (R04960, EC 2.3.1.179). Catalysed by 3-oxoacyl-[acyl-carrier-protein] synthase II: fabF.
14. 3-Oxodecanoyl-[acp] <=> (3R)-3-Hydroxydecanoyl-[acyl-carrier protein]. (3R)-3-Hydroxydecanoyl-[acyl-carrier protein] + NADP+ <=> 3-Oxodecanoyl-[acp] + NADPH (R04534, EC 1.1.1.100). Catalysed by 3-oxoacyl-[acyl-carrier protein] reductase: fabG_1, fabG_2, fabG_3.
15. (3R)-3-Hydroxydecanoyl-[acyl-carrier protein] <=> trans-Dec-2-enoyl-[acp]. (3R)-3-Hydroxydecanoyl-[acyl-carrier protein] <=> trans-Dec-2-enoyl-[acp] + H2O (R04535, EC 4.2.1.59). Catalysed by 3-hydroxyacyl-[acyl-carrier-protein] dehydratase: fabZ.
16. trans-Dec-2-enoyl-[acp] <=> Decanoyl-[acp]. Decanoyl-[acp] + NAD+ <=> trans-Dec-2-enoyl-[acp] + NADH + H+ (R04961, EC 1.3.1.9). Catalysed by enoyl-[acyl-carrier protein] reductase II: psyc5s11_43380.
17. Decanoyl-[acp] + Malonyl-[acyl-carrier protein] <=> 3-Oxododecanoyl-[acp]. Decanoyl-[acp] + Malonyl-[acyl-carrier protein] <=> 3-Oxododecanoyl-[acp] + CO2 + Acyl-carrier protein (R04963, EC 2.3.1.179). Catalysed by 3-oxoacyl-[acyl-carrier-protein] synthase II: fabF.
18. 3-Oxododecanoyl-[acp] <=> (3R)-3-Hydroxydodecanoyl-[acyl-carrier protein]. (3R)-3-Hydroxydodecanoyl-[acyl-carrier protein] + NADP+ <=> 3-Oxododecanoyl-[acp] + NADPH + H+ (R04964, EC 1.1.1.100). Catalysed by 3-oxoacyl-[acyl-carrier protein] reductase: fabG_1, fabG_2, fabG_3.
19. (3R)-3-Hydroxydodecanoyl-[acyl-carrier protein] <=> trans-Dodec-2-enoyl-[acp]. (3R)-3-Hydroxydodecanoyl-[acyl-carrier protein] <=> trans-Dodec-2-enoyl-[acp] + H2O (R04965, EC 4.2.1.59). Catalysed by 3-hydroxyacyl-[acyl-carrier-protein] dehydratase: fabZ.
20. trans-Dodec-2-enoyl-[acp] <=> Dodecanoyl-[acyl-carrier protein]. Dodecanoyl-[acyl-carrier protein] + NAD+ <=> trans-Dodec-2-enoyl-[acp] + NADH + H+ (R04724, EC 1.3.1.9). Catalysed by enoyl-[acyl-carrier protein] reductase II: psyc5s11_43380.
21. Dodecanoyl-[acyl-carrier protein] + Malonyl-[acyl-carrier protein] <=> 3-Oxotetradecanoyl-[acp]. Dodecanoyl-[acyl-carrier protein] + Malonyl-[acyl-carrier protein] <=> 3-Oxotetradecanoyl-[acp] + CO2 + Acyl-carrier protein (R04726, EC 2.3.1.179). Catalysed by 3-oxoacyl-[acyl-carrier-protein] synthase II: fabF.
22. 3-Oxotetradecanoyl-[acp] <=> (3R)-3-Hydroxytetradecanoyl-[acyl-carrier protein]. (3R)-3-Hydroxytetradecanoyl-[acyl-carrier protein] + NADP+ <=> 3-Oxotetradecanoyl-[acp] + NADPH + H+ (R04566, EC 1.1.1.100). Catalysed by 3-oxoacyl-[acyl-carrier protein] reductase: fabG_1, fabG_2, fabG_3.
23. (3R)-3-Hydroxytetradecanoyl-[acyl-carrier protein] <=> trans-Tetradec-2-enoyl-[acp]. (3R)-3-Hydroxytetradecanoyl-[acyl-carrier protein] <=> trans-Tetradec-2-enoyl-[acp] + H2O (R04568, EC 4.2.1.59). Catalysed by 3-hydroxyacyl-[acyl-carrier-protein] dehydratase: fabZ.
24. trans-Tetradec-2-enoyl-[acp] <=> Tetradecanoyl-[acp]. Tetradecanoyl-[acp] + NAD+ <=> trans-Tetradec-2-enoyl-[acp] + NADH + H+ (R04966, EC 1.3.1.9). Catalysed by enoyl-[acyl-carrier protein] reductase II: psyc5s11_43380.
25. Tetradecanoyl-[acp] + Malonyl-[acyl-carrier protein] <=> 3-Oxohexadecanoyl-[acp]. Tetradecanoyl-[acp] + Malonyl-[acyl-carrier protein] <=> 3-Oxohexadecanoyl-[acp] + CO2 + Acyl-carrier protein (R04968, EC 2.3.1.179). Catalysed by 3-oxoacyl-[acyl-carrier-protein] synthase II: fabF.
26. 3-Oxohexadecanoyl-[acp] <=> (3R)-3-Hydroxypalmitoyl-[acyl-carrier protein]. (3R)-3-Hydroxypalmitoyl-[acyl-carrier protein] + NADP+ <=> 3-Oxohexadecanoyl-[acp] + NADPH + H+ (R04543, EC 1.1.1.100). Catalysed by 3-oxoacyl-[acyl-carrier protein] reductase: fabG_1, fabG_2, fabG_3.
27. (3R)-3-Hydroxypalmitoyl-[acyl-carrier protein] <=> trans-Hexadec-2-enoyl-[acp]. (3R)-3-Hydroxypalmitoyl-[acyl-carrier protein] <=> trans-Hexadec-2-enoyl-[acp] + H2O (R04544, EC 4.2.1.59). Catalysed by 3-hydroxyacyl-[acyl-carrier-protein] dehydratase: fabZ.
28. trans-Hexadec-2-enoyl-[acp] <=> Hexadecanoyl-[acp]. Hexadecanoyl-[acp] + NAD+ <=> trans-Hexadec-2-enoyl-[acp] + NADH + H+ (R04969, EC 1.3.1.9). Catalysed by enoyl-[acyl-carrier protein] reductase II: psyc5s11_43380.

## Valine/isoleucine biosynthesis, pyruvate => valine / 2-oxobutanoate => isoleucine (module M00019, complete in this genome)
1. Pyruvate <=> (S)-2-Acetolactate. (S)-2-Acetolactate + CO2 <=> 2 Pyruvate (R00226, EC 2.2.1.6). Catalysed by acetolactate synthase I/II/III large subunit: ilvB_1 (psyc5s11_02420), psyc5s11_19910, ilvB_2 (psyc5s11_28210); acetolactate synthase I/III small subunit: psyc5s11_02370, psyc5s11_28220.
2. (S)-2-Acetolactate <=> 3-Hydroxy-3-methyl-2-oxobutanoic acid (R05071, EC 1.1.1.86). Catalysed by ketol-acid reductoisomerase: psyc5s11_02430.
3. 3-Hydroxy-3-methyl-2-oxobutanoic acid => (R)-2,3-Dihydroxy-3-methylbutanoate. (R)-2,3-Dihydroxy-3-methylbutanoate + NADP+ <=> 3-Hydroxy-3-methyl-2-oxobutanoic acid + NADPH + H+ (R04440, EC 1.1.1.86). Catalysed by ketol-acid reductoisomerase: psyc5s11_02430.
Alternative to steps 2-3: (S)-2-Acetolactate => (R)-2,3-Dihydroxy-3-methylbutanoate. (R)-2,3-Dihydroxy-3-methylbutanoate + NADP+ <=> (S)-2-Acetolactate + NADPH + H+ (R04439, EC 1.1.1.86). Catalysed by ketol-acid reductoisomerase: psyc5s11_02430.
4. (R)-2,3-Dihydroxy-3-methylbutanoate <=> 3-Methyl-2-oxobutanoic acid. (R)-2,3-Dihydroxy-3-methylbutanoate <=> 3-Methyl-2-oxobutanoic acid + H2O (R04441, EC 4.2.1.9). Catalysed by dihydroxy-acid dehydratase: psyc5s11_14930, ilvD (psyc5s11_32280).
5. 3-Methyl-2-oxobutanoic acid <=> L-Valine. L-Valine + 2-Oxoglutarate <=> 3-Methyl-2-oxobutanoic acid + L-Glutamate (R01214, EC 2.6.1.42). Catalysed by branched-chain amino acid aminotransferase: psyc5s11_43670, psyc5s11_47170.
6. New starting compound: 2-Oxobutanoate <=> (S)-2-Aceto-2-hydroxybutanoate. Pyruvate + 2-Oxobutanoate <=> (S)-2-Aceto-2-hydroxybutanoate + CO2 (R08648, EC 2.2.1.6). Catalysed by acetolactate synthase I/II/III large subunit: ilvB_1, psyc5s11_19910, ilvB_2; acetolactate synthase I/III small subunit: psyc5s11_02370, psyc5s11_28220.
7. (S)-2-Aceto-2-hydroxybutanoate <=> (R)-3-Hydroxy-3-methyl-2-oxopentanoate (R05069, EC 1.1.1.86). Catalysed by ketol-acid reductoisomerase: psyc5s11_02430.
8. (R)-3-Hydroxy-3-methyl-2-oxopentanoate => (R)-2,3-Dihydroxy-3-methylpentanoate. (R)-2,3-Dihydroxy-3-methylpentanoate + NADP+ <=> (R)-3-Hydroxy-3-methyl-2-oxopentanoate + NADPH + H+ (R05068, EC 1.1.1.86). Catalysed by ketol-acid reductoisomerase: psyc5s11_02430.
9. (R)-2,3-Dihydroxy-3-methylpentanoate <=> (S)-3-Methyl-2-oxopentanoic acid. (R)-2,3-Dihydroxy-3-methylpentanoate <=> (S)-3-Methyl-2-oxopentanoic acid + H2O (R05070, EC 4.2.1.9). Catalysed by dihydroxy-acid dehydratase: psyc5s11_14930, ilvD.
10. (S)-3-Methyl-2-oxopentanoic acid <=> L-Isoleucine. L-Isoleucine + 2-Oxoglutarate <=> (S)-3-Methyl-2-oxopentanoic acid + L-Glutamate (R02199, EC 2.6.1.42). Catalysed by branched-chain amino acid aminotransferase: psyc5s11_43670, psyc5s11_47170.

## Histidine biosynthesis, PRPP => histidine (module M00026, complete in this genome)
1. 5-Phospho-alpha-D-ribose 1-diphosphate <=> 1-(5-Phospho-D-ribosyl)-ATP. 1-(5-Phospho-D-ribosyl)-ATP + Diphosphate <=> ATP + 5-Phospho-alpha-D-ribose 1-diphosphate (R01071, EC 2.4.2.17). Catalysed by ATP phosphoribosyltransferase: hisG (psyc5s11_37120); ATP phosphoribosyltransferase regulatory subunit: hisZ (psyc5s11_37130).
2. 1-(5-Phospho-D-ribosyl)-ATP <=> Phosphoribosyl-AMP. 1-(5-Phospho-D-ribosyl)-ATP + H2O <=> Phosphoribosyl-AMP + Diphosphate (R04035, EC 3.6.1.31). Catalysed by phosphoribosyl-ATP pyrophosphohydrolase: hisE (psyc5s11_37040).
3. Phosphoribosyl-AMP <=> 5-(5-Phospho-D-ribosylaminoformimino)-1-(5-phosphoribosyl)-imidazole-4-carboxamide. Phosphoribosyl-AMP + H2O <=> 5-(5-Phospho-D-ribosylaminoformimino)-1-(5-phosphoribosyl)-imidazole-4-carboxamide (R04037, EC 3.5.4.19). Catalysed by phosphoribosyl-AMP cyclohydrolase: hisI (psyc5s11_37050).
4. 5-(5-Phospho-D-ribosylaminoformimino)-1-(5-phosphoribosyl)-imidazole-4-carboxamide <=> N-(5'-Phospho-D-1'-ribulosylformimino)-5-amino-1-(5''-phospho-D-ribosyl)-4-imidazolecarboxamide (R04640, EC 5.3.1.16). Catalysed by phosphoribosylformimino-5-aminoimidazole carboxamide ribotide isomerase: hisA (psyc5s11_37070).
5. N-(5'-Phospho-D-1'-ribulosylformimino)-5-amino-1-(5''-phospho-D-ribosyl)-4-imidazolecarboxamide <=> D-erythro-1-(Imidazol-4-yl)glycerol 3-phosphate. N-(5'-Phospho-D-1'-ribulosylformimino)-5-amino-1-(5''-phospho-D-ribosyl)-4-imidazolecarboxamide + L-Glutamine <=> D-erythro-1-(Imidazol-4-yl)glycerol 3-phosphate + 1-(5'-Phosphoribosyl)-5-amino-4-imidazolecarboxamide + L-Glutamate (R04558, EC 4.3.2.10). Catalysed by imidazole glycerol-phosphate synthase subunit HisF: hisF (psyc5s11_37060), hisF2 (psyc5s11_50910); imidazole glycerol-phosphate synthase subunit HisH: hisH (psyc5s11_37080), hisH2 (psyc5s11_50920).
6. D-erythro-1-(Imidazol-4-yl)glycerol 3-phosphate <=> 3-(Imidazol-4-yl)-2-oxopropyl phosphate. D-erythro-1-(Imidazol-4-yl)glycerol 3-phosphate <=> 3-(Imidazol-4-yl)-2-oxopropyl phosphate + H2O (R03457, EC 4.2.1.19). Catalysed by imidazoleglycerol-phosphate dehydratase: hisB (psyc5s11_37090).
7. 3-(Imidazol-4-yl)-2-oxopropyl phosphate <=> L-Histidinol phosphate. L-Histidinol phosphate + 2-Oxoglutarate <=> 3-(Imidazol-4-yl)-2-oxopropyl phosphate + L-Glutamate (R03243, EC 2.6.1.9). Catalysed by histidinol-phosphate aminotransferase: hisC_1 (psyc5s11_21460), hisC_2 (psyc5s11_37100).
8. L-Histidinol phosphate <=> L-Histidinol. L-Histidinol phosphate + H2O <=> L-Histidinol + Orthophosphate (R03013, EC 3.1.3.15). Catalysed by histidinol-phosphatase (PHP family): hisK (psyc5s11_28480), psyc5s11_54600.
9. L-Histidinol <=> L-Histidinal. L-Histidinol + NAD+ <=> L-Histidinal + NADH + H+ (R03012, EC 1.1.1.23). Catalysed by histidinol dehydrogenase: hisD (psyc5s11_37110).
10. L-Histidinal <=> L-Histidine. L-Histidinal + H2O + NAD+ <=> L-Histidine + NADH + H+ (R01163, EC 1.1.1.23). Catalysed by histidinol dehydrogenase: hisD.

## Glycolysis (Embden-Meyerhof pathway), glucose => pyruvate (module M00001, complete in this genome)
1. alpha-D-Glucose <=> alpha-D-Glucose 6-phosphate. ATP + alpha-D-Glucose <=> ADP + alpha-D-Glucose 6-phosphate (R01786, EC 2.7.1.2). Catalysed by glucokinase: glcK_1 (psyc5s11_10620), glcK_2 (psyc5s11_52500).
2. alpha-D-Glucose 6-phosphate <=> D-Fructose 6-phosphate (R13199, EC 5.3.1.9). Catalysed by glucose-6-phosphate isomerase: pgi (psyc5s11_03970).
3. D-Fructose 6-phosphate <=> D-Fructose 1,6-bisphosphate. ATP + D-Fructose 6-phosphate <=> ADP + D-Fructose 1,6-bisphosphate (R00756, EC 2.7.1.11). Catalysed by 6-phosphofructokinase 1: pfkA_2 (psyc5s11_51850); ATP-dependent phosphofructokinase / diphosphate-dependent phosphofructokinase: pfp (psyc5s11_08930), pfkA_1 (psyc5s11_44180).
4. D-Fructose 1,6-bisphosphate <=> Glycerone phosphate + D-Glyceraldehyde 3-phosphate (R01068, EC 4.1.2.13). Catalysed by fructose-bisphosphate aldolase, class I: fda (psyc5s11_32610); fructose-bisphosphate aldolase, class II: fba (psyc5s11_02700), psyc5s11_24430.
5. Glycerone phosphate <=> D-Glyceraldehyde 3-phosphate. D-Glyceraldehyde 3-phosphate <=> Glycerone phosphate (R01015, EC 5.3.1.1). Catalysed by triosephosphate isomerase (TIM): tpiA (psyc5s11_09100).
6. D-Glyceraldehyde 3-phosphate <=> 3-Phospho-D-glyceroyl phosphate. D-Glyceraldehyde 3-phosphate + Orthophosphate + NAD+ <=> 3-Phospho-D-glyceroyl phosphate + NADH + H+ (R01061, EC 1.2.1.12). Catalysed by glyceraldehyde 3-phosphate dehydrogenase (phosphorylating): gapA (psyc5s11_09080).
7. 3-Phospho-D-glyceroyl phosphate <=> 3-Phospho-D-glycerate. ATP + 3-Phospho-D-glycerate <=> ADP + 3-Phospho-D-glyceroyl phosphate (R01512, EC 2.7.2.3). Catalysed by phosphoglycerate kinase: pgk (psyc5s11_09090).
8. 3-Phospho-D-glycerate <=> 2-Phospho-D-glycerate. 2-Phospho-D-glycerate <=> 3-Phospho-D-glycerate (R01518, EC 5.4.2.11, 5.4.2.12). Catalysed by 2,3-bisphosphoglycerate-dependent phosphoglycerate mutase: gpmA (psyc5s11_22550); 2,3-bisphosphoglycerate-independent phosphoglycerate mutase: gpmI (psyc5s11_09110).
9. 2-Phospho-D-glycerate <=> Phosphoenolpyruvate. 2-Phospho-D-glycerate <=> Phosphoenolpyruvate + H2O (R00658, EC 4.2.1.11). Catalysed by enolase 1/2/3: eno (psyc5s11_09130).
10. Phosphoenolpyruvate <=> Pyruvate. ATP + Pyruvate <=> ADP + Phosphoenolpyruvate (R00200, EC 2.7.1.40). Catalysed by pyruvate kinase: pykA (psyc5s11_07530), psyc5s11_34940, pyk (psyc5s11_51840).

## Cobalamin biosynthesis, cobyrinate a,c-diamide => cobalamin (module M00122, complete in this genome)
1. Cob(II)yrinate a,c diamide <=> Adenosyl cobyrinate a,c diamide. 2 ATP + 2 Cob(II)yrinate a,c diamide + [Reduced NADPH---hemoprotein reductase] <=> 2 Triphosphate + 2 Adenosyl cobyrinate a,c diamide + [Oxidized NADPH---hemoprotein reductase] (R12184, EC 2.5.1.17). Catalysed by cob(I)alamin adenosyltransferase: psyc5s11_37660.
2. Adenosyl cobyrinate a,c diamide <=> Adenosyl cobyrinate hexaamide. Adenosyl cobyrinate a,c diamide + 4 L-Glutamine + 4 ATP + 4 H2O <=> Adenosyl cobyrinate hexaamide + 4 L-Glutamate + 4 Orthophosphate + 4 ADP (R05225, EC 6.3.5.10). Catalysed by adenosylcobyric acid synthase: cobQ (psyc5s11_37580).
3. Adenosyl cobyrinate hexaamide <=> Adenosyl cobinamide. ATP + Adenosyl cobyrinate hexaamide + (R)-1-Aminopropan-2-ol <=> ADP + Orthophosphate + Adenosyl cobinamide (R07302, EC 6.3.1.10). Catalysed by adenosylcobinamide-phosphate synthase: cbiB (psyc5s11_37610).
4. Adenosyl cobinamide <=> Adenosyl cobinamide phosphate. Adenosyl cobinamide + ATP <=> Adenosyl cobinamide phosphate + ADP (R05221, EC 2.7.1.156). Catalysed by adenosylcobinamide kinase / adenosylcobinamide-phosphate guanylyltransferase: cobU (psyc5s11_37650). Alternatively: Adenosyl cobinamide + GTP <=> Adenosyl cobinamide phosphate + GDP (R06558, EC 2.7.1.156). Catalysed by adenosylcobinamide kinase / adenosylcobinamide-phosphate guanylyltransferase: cobU.
Alternative to steps 3-4: Adenosyl cobyrinate hexaamide <=> Adenosyl cobinamide phosphate. Adenosyl cobyrinate hexaamide + D-1-Aminopropan-2-ol O-phosphate + ATP <=> Adenosyl cobinamide phosphate + ADP + Orthophosphate (R06529, EC 6.3.1.10). Catalysed by adenosylcobinamide-phosphate synthase: cbiB.
5. Adenosyl cobinamide phosphate <=> Adenosine-GDP-cobinamide. Adenosyl cobinamide phosphate + GTP <=> Adenosine-GDP-cobinamide + Diphosphate (R05222, EC 2.7.7.62). Catalysed by adenosylcobinamide kinase / adenosylcobinamide-phosphate guanylyltransferase: cobU.
6. New starting compound: Dimethylbenzimidazole <=> N1-(5-Phospho-alpha-D-ribosyl)-5,6-dimethylbenzimidazole. Nicotinate D-ribonucleotide + Dimethylbenzimidazole <=> Nicotinate + N1-(5-Phospho-alpha-D-ribosyl)-5,6-dimethylbenzimidazole + H+ (R04148, EC 2.4.2.21). Catalysed by nicotinate-nucleotide--dimethylbenzimidazole phosphoribosyltransferase: cobT (psyc5s11_37680).
7. N1-(5-Phospho-alpha-D-ribosyl)-5,6-dimethylbenzimidazole <=> alpha-Ribazole. N1-(5-Phospho-alpha-D-ribosyl)-5,6-dimethylbenzimidazole + H2O <=> alpha-Ribazole + Orthophosphate (R04594, EC 3.1.3.73). Catalysed by alpha-ribazole phosphatase: cobC (psyc5s11_37620).
8. Adenosine-GDP-cobinamide + alpha-Ribazole <=> Cobamide coenzyme. Cobamide coenzyme + GMP <=> Adenosine-GDP-cobinamide + alpha-Ribazole (R05223, EC 2.7.8.26). Catalysed by adenosylcobinamide-GDP ribazoletransferase: cobS (psyc5s11_37640).

## Methionine biosynthesis, aspartate => homoserine => methionine (module M00017, complete in this genome)
1. L-Aspartate <=> 4-Phospho-L-aspartate. ATP + L-Aspartate <=> ADP + 4-Phospho-L-aspartate (R00480, EC 2.7.2.4). Catalysed by aspartate kinase: psyc5s11_13180, psyc5s11_40870.
2. 4-Phospho-L-aspartate <=> L-Aspartate 4-semialdehyde. L-Aspartate 4-semialdehyde + Orthophosphate + NADP+ <=> 4-Phospho-L-aspartate + NADPH + H+ (R02291, EC 1.2.1.11). Catalysed by aspartate-semialdehyde dehydrogenase: asd (psyc5s11_21080).
3. L-Aspartate 4-semialdehyde <=> L-Homoserine. L-Homoserine + NAD+ <=> L-Aspartate 4-semialdehyde + NADH + H+ (R01773, EC 1.1.1.3). Catalysed by homoserine dehydrogenase: psyc5s11_31260. Alternatively: L-Homoserine + NADP+ <=> L-Aspartate 4-semialdehyde + NADPH + H+ (R01775, EC 1.1.1.3). Catalysed by homoserine dehydrogenase: psyc5s11_31260.
4. L-Homoserine <=> O-Succinyl-L-homoserine. Succinyl-CoA + L-Homoserine <=> CoA + O-Succinyl-L-homoserine (R01777, EC 2.3.1.46). Catalysed by homoserine O-succinyltransferase/O-acetyltransferase: metA (psyc5s11_40160).
5. O-Succinyl-L-homoserine <=> L-Cystathionine. O-Succinyl-L-homoserine + L-Cysteine <=> L-Cystathionine + Succinate (R03260, EC 2.5.1.48). Catalysed by cystathionine gamma-synthase: psyc5s11_02550.
6. From the product of step 3: L-Homoserine <=> O-Phospho-L-homoserine. ATP + L-Homoserine <=> ADP + O-Phospho-L-homoserine (R01771, EC 2.7.1.39). Catalysed by homoserine kinase: thrB (psyc5s11_37380).
7. O-Phospho-L-homoserine <=> L-Cystathionine. Reaction R13363. No gene is listed for this step.
8. L-Cystathionine <=> L-Homocysteine. L-Cystathionine + H2O <=> L-Homocysteine + Ammonia + Pyruvate (R01286, EC 4.4.1.13). Catalysed by cysteine-S-conjugate beta-lyase: psyc5s11_02560, metC (psyc5s11_02920); cysteine-S-conjugate beta-lyase: psyc5s11_20730.
9. L-Homocysteine <=> L-Methionine. 5-Methyltetrahydrofolate + L-Homocysteine <=> Tetrahydrofolate + L-Methionine (R00946, EC 2.1.1.13). Catalysed by 5-methyltetrahydrofolate--homocysteine methyltransferase: metH (psyc5s11_35930); methionine synthase / methylenetetrahydrofolate reductase (NADH): psyc5s11_21760.

## Deoxyribonucleotide biosynthesis, ADP/GDP/CDP/UDP => dATP/dGTP/dCTP/dUTP (module M00053, complete in this genome)
1. ADP <=> dADP. dADP + Thioredoxin disulfide + H2O <=> Thioredoxin + ADP (R02017, EC 1.17.4.1). Catalysed by ribonucleoside-diphosphate reductase alpha chain: nrdE (psyc5s11_34660); ribonucleoside-diphosphate reductase beta chain: nrdF (psyc5s11_34650).
2. dADP <=> dATP. ATP + dADP <=> ADP + dATP (R01137, EC 2.7.4.6). Catalysed by nucleoside-diphosphate kinase: psyc5s11_12880.
3. New starting compound: GDP <=> dGDP. dGDP + Thioredoxin disulfide + H2O <=> GDP + Thioredoxin (R02019, EC 1.17.4.1). Catalysed by ribonucleoside-diphosphate reductase alpha chain: nrdE; ribonucleoside-diphosphate reductase beta chain: nrdF.
4. dGDP <=> dGTP. ATP + dGDP <=> ADP + dGTP (R01857, EC 2.7.4.6). Catalysed by nucleoside-diphosphate kinase: psyc5s11_12880.
5. New starting compound: CDP <=> dCDP. dCDP + Thioredoxin disulfide + H2O <=> Thioredoxin + CDP (R02024, EC 1.17.4.1). Catalysed by ribonucleoside-diphosphate reductase alpha chain: nrdE; ribonucleoside-diphosphate reductase beta chain: nrdF.
6. dCDP <=> dCTP. ATP + dCDP <=> ADP + dCTP (R02326, EC 2.7.4.6). Catalysed by nucleoside-diphosphate kinase: psyc5s11_12880.
7. New starting compound: UDP <=> dUDP. dUDP + Thioredoxin disulfide + H2O <=> Thioredoxin + UDP (R02018, EC 1.17.4.1). Catalysed by ribonucleoside-diphosphate reductase alpha chain: nrdE; ribonucleoside-diphosphate reductase beta chain: nrdF.
8. dUDP <=> dUTP. ATP + dUDP <=> ADP + dUTP (R02331, EC 2.7.4.6). Catalysed by nucleoside-diphosphate kinase: psyc5s11_12880.

## PreQ1 biosynthesis, GTP => 7-Aminomethyl-7-deazaguanine (module M00988, complete in this genome)
1. GTP <=> Formamidopyrimidine nucleoside triphosphate. GTP + H2O <=> Formamidopyrimidine nucleoside triphosphate (R00428, EC 3.5.4.16). Catalysed by GTP cyclohydrolase IA: folE (psyc5s11_26540).
2. Formamidopyrimidine nucleoside triphosphate <=> 2,5-Diaminopyrimidine nucleoside triphosphate. Formamidopyrimidine nucleoside triphosphate + H2O <=> 2,5-Diaminopyrimidine nucleoside triphosphate + Formate (R05046, EC 3.5.4.16). Catalysed by GTP cyclohydrolase IA: folE.
3. 2,5-Diaminopyrimidine nucleoside triphosphate <=> 2,5-Diamino-6-(5'-triphosphoryl-3',4'-trihydroxy-2'-oxopentyl)-amino-4-oxopyrimidine (R05048, EC 3.5.4.16). Catalysed by GTP cyclohydrolase IA: folE.
4. 2,5-Diamino-6-(5'-triphosphoryl-3',4'-trihydroxy-2'-oxopentyl)-amino-4-oxopyrimidine <=> 7,8-Dihydroneopterin 3'-triphosphate. 7,8-Dihydroneopterin 3'-triphosphate + H2O <=> 2,5-Diamino-6-(5'-triphosphoryl-3',4'-trihydroxy-2'-oxopentyl)-amino-4-oxopyrimidine (R04639, EC 3.5.4.16). Catalysed by GTP cyclohydrolase IA: folE.
5. 7,8-Dihydroneopterin 3'-triphosphate <=> 6-Carboxy-5,6,7,8-tetrahydropterin. 7,8-Dihydroneopterin 3'-triphosphate + H2O <=> 6-Carboxy-5,6,7,8-tetrahydropterin + Acetaldehyde + Triphosphate (R09959, EC 4.1.2.50). Catalysed by 6-pyruvoyltetrahydropterin/6-carboxytetrahydropterin synthase: psyc5s11_26520.
6. 6-Carboxy-5,6,7,8-tetrahydropterin <=> 7-Carboxy-7-carbaguanine. 6-Carboxy-5,6,7,8-tetrahydropterin <=> 7-Carboxy-7-carbaguanine + Ammonia (R10002, EC 4.3.99.3). Catalysed by 7-carboxy-7-deazaguanine synthase: queE (psyc5s11_26530).
7. 7-Carboxy-7-carbaguanine <=> 7-Cyano-7-carbaguanine. 2 ATP + Ammonia + 7-Carboxy-7-carbaguanine <=> 2 AMP + 2 Diphosphate + 7-Cyano-7-carbaguanine (R09978, EC 6.3.4.20). Catalysed by 7-cyano-7-deazaguanine synthase: queC (psyc5s11_26550).
8. 7-Cyano-7-carbaguanine <=> 7-Aminomethyl-7-carbaguanine. 7-Aminomethyl-7-carbaguanine + 2 NADP+ <=> 7-Cyano-7-carbaguanine + 2 NADPH + 2 H+ (R07605, EC 1.7.1.13). Catalysed by 7-cyano-7-deazaguanine reductase: queF (psyc5s11_26560).

## Citrate cycle, first carbon oxidation, oxaloacetate => 2-oxoglutarate (module M00010, complete in this genome)
1. Oxaloacetate + Acetyl-CoA <=> Citrate. Citrate + CoA <=> Acetyl-CoA + H2O + Oxaloacetate (R00351, EC 2.3.3.1). Catalysed by citrate synthase: psyc5s11_10390.
2. Citrate <=> Isocitrate. Citrate <=> cis-Aconitate + H2O (R01325, EC 4.2.1.3). Catalysed by aconitate hydratase: acnB (psyc5s11_00890). Then: Isocitrate <=> cis-Aconitate + H2O (R01900, EC 4.2.1.3). Catalysed by aconitate hydratase: acnB. Alternatively: Citrate <=> Isocitrate (R01324, EC 4.2.1.3). Catalysed by aconitate hydratase: acnB.
3. Isocitrate <=> 2-Oxoglutarate. Isocitrate + NADP+ <=> Oxalosuccinate + NADPH + H+ (R01899, EC 1.1.1.42). Catalysed by isocitrate dehydrogenase: psyc5s11_13270. Then: Oxalosuccinate <=> 2-Oxoglutarate + CO2 (R00268, EC 1.1.1.42). Catalysed by isocitrate dehydrogenase: psyc5s11_13270. Alternatively: Isocitrate + NADP+ <=> 2-Oxoglutarate + CO2 + NADPH + H+ (R00267, EC 1.1.1.42). Catalysed by isocitrate dehydrogenase: psyc5s11_13270.

## UDP-MurNAc biosynthesis, Fru-6P => UDP-MurNAc (module M00995, complete in this genome)
1. D-Fructose 6-phosphate <=> D-Glucosamine 6-phosphate. L-Glutamine + D-Fructose 6-phosphate <=> L-Glutamate + D-Glucosamine 6-phosphate (R00768, EC 2.6.1.16). Catalysed by glutamine---fructose-6-phosphate transaminase (isomerizing): glmS (psyc5s11_02610).
2. D-Glucosamine 6-phosphate <=> alpha-D-Glucosamine 1-phosphate. alpha-D-Glucosamine 1-phosphate <=> D-Glucosamine 6-phosphate (R02060, EC 5.4.2.10). Catalysed by phosphoglucosamine mutase: glmM (psyc5s11_02230).
3. alpha-D-Glucosamine 1-phosphate <=> N-Acetyl-alpha-D-glucosamine 1-phosphate. Acetyl-CoA + alpha-D-Glucosamine 1-phosphate <=> CoA + N-Acetyl-alpha-D-glucosamine 1-phosphate (R05332, EC 2.3.1.157). Catalysed by bifunctional UDP-N-acetylglucosamine pyrophosphorylase / glucosamine-1-phosphate N-acetyltransferase: glmU (psyc5s11_00980).
4. N-Acetyl-alpha-D-glucosamine 1-phosphate <=> UDP-N-acetyl-alpha-D-glucosamine. UTP + N-Acetyl-alpha-D-glucosamine 1-phosphate <=> Diphosphate + UDP-N-acetyl-alpha-D-glucosamine (R00416, EC 2.7.7.23). Catalysed by bifunctional UDP-N-acetylglucosamine pyrophosphorylase / glucosamine-1-phosphate N-acetyltransferase: glmU.
5. UDP-N-acetyl-alpha-D-glucosamine <=> UDP-N-acetyl-3-(1-carboxyvinyl)-D-glucosamine. Phosphoenolpyruvate + UDP-N-acetyl-alpha-D-glucosamine <=> UDP-N-acetyl-3-(1-carboxyvinyl)-D-glucosamine + Orthophosphate (R00660, EC 2.5.1.7). Catalysed by UDP-N-acetylglucosamine 1-carboxyvinyltransferase: murA (psyc5s11_05830), murAB (psyc5s11_54770).
6. UDP-N-acetyl-3-(1-carboxyvinyl)-D-glucosamine <=> UDP-N-acetylmuramate. UDP-N-acetylmuramate + NAD+ <=> UDP-N-acetyl-3-(1-carboxyvinyl)-D-glucosamine + NADH + H+ (R03191, EC 1.3.1.98). Catalysed by UDP-N-acetylmuramate dehydrogenase: murB (psyc5s11_51930). Alternatively: UDP-N-acetylmuramate + NADP+ <=> UDP-N-acetyl-3-(1-carboxyvinyl)-D-glucosamine + NADPH + H+ (R03192, EC 1.3.1.98). Catalysed by UDP-N-acetylmuramate dehydrogenase: murB.

## Tryptophan biosynthesis, chorismate => tryptophan (module M00023, complete in this genome)
1. Chorismate <=> Anthranilate. Chorismate + Ammonia <=> Anthranilate + Pyruvate + H2O (R00985, EC 4.1.3.27). Catalysed by anthranilate synthase component I: parB (psyc5s11_25960); anthranilate synthase component II: pabA_2 (psyc5s11_25970). Alternatively: Chorismate + L-Glutamine <=> Anthranilate + Pyruvate + L-Glutamate (R00986, EC 4.1.3.27). Catalysed by anthranilate synthase component I: parB; anthranilate synthase component II: pabA_2.
2. Anthranilate <=> N-(5-Phospho-D-ribosyl)anthranilate. N-(5-Phospho-D-ribosyl)anthranilate + Diphosphate <=> Anthranilate + 5-Phospho-alpha-D-ribose 1-diphosphate (R01073, EC 2.4.2.18). Catalysed by anthranilate phosphoribosyltransferase: trpD (psyc5s11_25980).
3. N-(5-Phospho-D-ribosyl)anthranilate <=> 1-(2-Carboxyphenylamino)-1-deoxy-D-ribulose 5-phosphate (R03509, EC 5.3.1.24). Catalysed by phosphoribosylanthranilate isomerase: trpF_1 (psyc5s11_19410).
